Butanoate metabolism in Lactobacillus parabuchneri DSM 5707 NBRC 107865
Subsystem of AGORA2 Lactobacillus parabuchneri DSM 5707 NBRC 107865, a genome-scale metabolic model of Lactobacillus parabuchneri DSM 5707 NBRC 107865, version 2.01. It holds 6 reactions and 10 genes.
Reactions are grouped by the subsystem they have in other AGORA2 strains.

1. acetolactate decarboxylase (ACLDC), EC 4.1.1.5
   (S)-2-Acetolactate + H+ -> (R)-Acetoin + CO2  (cytoplasm)
   Genes: FC51_RS08990 or FC51_RS03685
   MetaNetX MNXR79588

2. R R butanediol dehydrogenase (BTDD_RR), EC 1.1.1.4
   R R 2 3 Butanediol + NAD+ <-> (R)-Acetoin + H+ + NADH  (cytoplasm)
   Genes: FC51_RS05645 or FC51_RS03435
   MetaNetX MNXR79587

3. acyl-CoA dehydrogenase (butanoyl-CoA) (ACOAD1), EC 1.3.8.1
   crotonoyl-CoA(4-) + H+ + NADH <-> Butanoyl-CoA + NAD+  (cytoplasm)
   Genes: FC51_RS06030
   MetaNetX MNXR410

4. acetoacetyl-CoA reductase reversible (PHPB2i)
   Acetoacetyl-CoA + H+ + NADPH -> (S)-3-hydroxybutanoyl-CoA(4-) + NADP+  (cytoplasm)
   Genes: FC51_RS06275 or FC51_RS03630 or FC51_RS03105

5. (S,S)-Butane-2,3-diol:NAD+ oxidoreductase (SBTDOX), EC 1.1.1.76
   (S,S)-2,3-Butanediol + NAD+ <-> (S)-Acetoin + H+ + NADH  (cytoplasm)
   Genes: FC51_RS02630
   MetaNetX MNXR7182

6. succinate-semialdehyde dehydrogenase (NAD), reversible (SSALxr), EC 1.2.1.16, 1.2.1.24
   H2O + NAD+ + Succinic semialdehyde <-> 2 H+ + NADH + Succinate  (cytoplasm)
   Genes: FC51_RS05990
   MetaNetX MNXR4909

Genes: FC51_RS08990, FC51_RS03685, FC51_RS06030, FC51_RS05645, FC51_RS03435, FC51_RS06275, FC51_RS03630, FC51_RS03105, FC51_RS02630, FC51_RS05990